Reactions with no subsystem in Streptococcus agalactiae MRI Z1 206
Subsystem of AGORA2 Streptococcus agalactiae MRI Z1 206, a genome-scale metabolic model of Streptococcus agalactiae MRI Z1 206, version 2.01. It holds 13 reactions and 18 genes.

- ADP [cytosol] + 4 H+ [extracellular space] + phosphate [cytosol] => ATP [cytosol] + H2O [cytosol] + 3 H+ [cytosol]. ATP synthase (four protons for one ATP) (EC 3.6.3.14), encoded by SAG0119_RS0100390 and (SAG0119_RS0100370 or WP_000068054.1) and unknown gene and SAG0119_RS0100385 and unknown genes and SAG0119_RS0100375 and unknown gene and SAG0119_RS0100380.
- 2 H+ [cytosol] + 0.5 O2 [cytosol] + Ubiquinol-8 [cytosol] => H2O [cytosol] + 2 H+ [extracellular space] + Ubiquinone-8 [cytosol]. cytochrome oxidase bd (ubiquinol-8: 2 protons) (EC 1.10.3.14), encoded by 1154843.3.960.peg or 1154843.3.961.peg.
- H+ + NADH + Riboflavin => NAD+ + Reduced riboflavin in the cytosol. flavin reductase (NAD) (EC 1.5.1.36, 1.5.1.41), encoded by SAG0119_RS0102745.
- Reduced ferredoxin + NADP+ <=> Oxidized ferredoxin + H+ + NADPH in the cytosol. ferredoxin oxidoreductase (EC 1.18.1.2), encoded by WP_001044158.1.
- Hydrogen [cytosol] + 2 H+ [cytosol] + Ubiquinone-8 [cytosol] => 2 H+ [extracellular space] + Ubiquinol-8 [cytosol]. hydrogenase (ubiquinone-8: 2 protons) (EC 1.12.99.6), encoded by unknown genes and (SAG0119_RS0104835 or WP_000151500.1) and unknown genes.
- H+ + NADH + Ubiquinone-8 => NAD+ + Ubiquinol-8 in the cytosol. NADH dehydrogenase (ubiquinone-8 ) (EC 1.6.5.3), encoded by QOR44_RS02615 [WP_000367664.1] or SAG0119_RS0104840 or SAG0119_RS0101000 or WP_000659009.1.
- 4.5 H+ [cytosol] + NADH [cytosol] + Ubiquinone-8 [cytosol] => 3.5 H+ [extracellular space] + NAD+ [cytosol] + Ubiquinol-8 [cytosol]. NADH dehydrogenase (ubiquinone-8 & 3.5 protons) (EC 1.6.5.3), encoded by nox [WP_000036813.1] or WP_000137253.1.
- 2-Demethylmenaquinone 8 [cytosol] + 3.8 H+ [cytosol] + NADH [cytosol] => 2-Demethylmenaquinol 8 [cytosol] + 2.8 H+ [extracellular space] + NAD+ [cytosol]. NADH dehydrogenase (demethylmenaquinone-8 & 2.8 protons) (EC 1.6.5.3), encoded by nox [WP_000036813.1] or WP_000137253.1.
- 2-Demethylmenaquinone 8 + H+ + NADH => 2-Demethylmenaquinol 8 + NAD+ in the cytosol. NADH dehydrogenase (demethylmenaquinone-8 & 0 protons) (EC 1.6.5.3), encoded by SAG0119_RS0104840 or QOR44_RS02615 [WP_000367664.1] or WP_000659009.1 or SAG0119_RS0101000.
- 2 H+ [cytosol] + Menaquinol 8 [cytosol] + 0.5 O2 [cytosol] => H2O [cytosol] + 2 H+ [extracellular space] + Menaquinone 8 [cytosol]. cytochrome oxidase bd (menaquinol-8: 2 protons) (EC 1.10.3.12), encoded by 1154843.3.960.peg or 1154843.3.961.peg.
- H+ + Menaquinone 8 + NADH => Menaquinol 8 + NAD+ in the cytosol. NADH dehydrogenase (menaquinone-8 & 0 protons) (EC 1.6.5.3), encoded by SAG0119_RS0101000 or WP_000659009.1 or SAG0119_RS0104840 or QOR44_RS02615 [WP_000367664.1].
- 3 H+ [cytosol] + Menaquinone 8 [cytosol] + NADH [cytosol] => 2 H+ [extracellular space] + Menaquinol 8 [cytosol] + NAD+ [cytosol]. NADH dehydrogenase (menaquinone-8 & 2 protons) (EC 1.6.5.3), encoded by nox [WP_000036813.1] or WP_000137253.1.
- 0.0079397 10-Formyltetrahydrofolate + 0.0079397 2-Demethylmenaquinone 8 + 0.0079397 5-Methyltetrahydrofolate + 0.0079397 acyl carrier protein + 0.0018061 Peptidoglycan polymer (n subunits) + 0.0079397 Adenosylcobalamin + 0.0018061 Anteisoheptadecanoyllipoteichoic acid (n=24), linked, unsubstituted + 0.0018061 Anteisoheptadecanoyllipoteichoic acid (n=24), linked, N-acetyl-D-glucosamine + 0.0018061 Anteisoheptadecanoyllipoteichoic acid (n=24), linked, D-alanine substituted + 0.0018061 Anteisoheptadecanoyllipoteichoic acid (n=24), linked, glucose substituted + 0.26756 L-alanine + 0.0079397 S-Adenosyl-L-methionine + 0.1934 L-arginine + 0.14833 L-asparagine + 0.14833 L-aspartate + 41.2914 ATP + 0.0079397 calcium(2+) + 0.0079397 Chloride + 0.0085871 cardiolipin (tetraoctadecanoyl, n-C18:0) + 0.0085871 cardiolipin (14-methyl-hexadecanoyl, anteiso-C17) + 0.0085871 cardiolipin (15-methyl-hexadecanoyl, iso-C17) + 0.0079397 CoA + 0.0079397 Co2+ + 0.026124 CTP + 0.0079397 Cu2+ + 0.056954 L-cysteine + 0.01739 dATP + 0.0094877 dCTP + 0.0094877 dGTP + DNA replication + 0.01739 dTTP + 0.0079397 FAD + 0.0079397 Fe2+ + 0.0079397 Fe3+ + 0.261 L-glutamine + 0.261 L-glutamate + 0.40933 Glycine + 0.0018061 glycerol teichoic acid (n=45), linked, unsubstituted + 0.0018061 glycerol teichoic acid (n=45), linked, D-ala substituted + 0.0018061 glycerol teichoic acid (n=45), linked, glucose substituted + 0.0079397 Reduced glutathione + 0.042403 GTP + 41.257 H+ + 0.081948 L-histidine + 0.0018061 Isoheptadecanoyllipoteichoic acid (n=24), linked, unsubstituted + 0.0018061 Isoheptadecanoyllipoteichoic acid (n=24), linked, N-acetyl-D-glucosamine + 0.0018061 Isoheptadecanoyllipoteichoic acid (n=24), linked, D-alanine substituted + 0.0018061 Isoheptadecanoyllipoteichoic acid (n=24), linked, glucose substituted + 0.27043 L-isoleucine + 0.0079397 potassium + 0.34746 L-leucine + 0.3237 L-lysine + 0.1135 L-methionine + 0.0079397 magnesium + 0.0079397 Mn2+ + 0.0079397 Menaquinone 8 + 0.0079397 NAD+ + 0.0079397 NADP+ + 0.0085871 phosphatidylethanolamine (dioctadecanoyl, n-C18:0) + 0.0085871 Phosphatidylethanolamine (14-methyl-hexadecanoyl, anteiso-C17) + 0.0085871 Phosphatidylethanolamine (15-methyl-hexadecanoyl, iso-C17) + 0.0085871 Phosphatidylglycerol (dioctadecanoyl, n-C18:0) + 0.0085871 Phosphatidylglycerol (14-methyl-hexadecanoyl, anteiso-C17) + 0.0085871 Phosphatidylglycerol (15-methyl-hexadecanoyl, iso-C17) + 0.17619 L-phenylalanine + 0.0079397 Protoheme + 0.16103 L-proline + Protein biosynthesis + 0.0079397 Putrescine + 0.0079397 Pyridoxal 5-phosphate + 0.0079397 Ubiquinone-8 + 0.0079397 Riboflavin + RNA transcription + 0.21675 L-serine + 0.0079397 Siroheme + 0.0079397 sulfate + 0.0079397 Spermidine + 0.0018061 Stearoyllipoteichoic acid (n=24), linked, unsubstituted + 0.0018061 Stearoyllipoteichoic acid (n=24), linked, N-acetyl-D-glucosamine + 0.0018061 Stearoyllipoteichoic acid (n=24), linked, D-alanine substituted + 0.0018061 Stearoyllipoteichoic acid (n=24), linked, glucose substituted + 0.0018061 minor teichoic acid (acetylgalactosamine glucose phosphate, n=30) + 0.0079397 5,6,7,8-Tetrahydrofolate + 0.0079397 Thiamine diphosphate + 0.18684 L-threonine + 0.054496 L-tryptophan + 0.11104 L-tyrosine + 0.0018061 Undecaprenyl diphosphate + 0.028225 UTP + 0.30772 L-valine + 0.0079397 Zinc => 0.0072242 Peptidoglycan polymer (n-1 subunits) + 41.257 ADP + 0.0079397 apoprotein + Produced biomass + 0.0079397 Cobinamide + 0.0079397 5,6-Dimethylbenzimidazole + 45.354 H2O + 41.2491 phosphate + 0.1849 Diphosphate in the cytosol. bio1, no gene assigned.

Genes: SAG0119_RS0100390, SAG0119_RS0100370, WP_000068054.1, SAG0119_RS0100385, SAG0119_RS0100375, SAG0119_RS0100380, 1154843.3.960.peg, 1154843.3.961.peg, SAG0119_RS0102745, WP_001044158.1, SAG0119_RS0104835, WP_000151500.1, SAG0119_RS0101000, WP_000659009.1, SAG0119_RS0104840, QOR44_RS02615, nox, WP_000137253.1